Methionine Metabolism in an organism or community that the file does not name
Subsystem of SRR9206125.asm1 (Gibbons-Lab/2021_microbiome_course_data), a genome-scale metabolic model of an organism or community that the file does not name. It holds 23 reactions and 12 genes.
The model file names no subsystems; reactions are grouped by the subsystem or pathway that their identifiers have in BiGG, VMH, KEGG or MetaCyc, so a group may be only a fragment of its pathway.

reaction | equation | compartment | EC | gene rule | PMID
HSERTA: Homoserine O trans acetylase | Acetyl-CoA + L-Homoserine → O Acetyl L homoserine + Coenzyme A | cytosol | 2.3.1.31 | k141_70_125 or k141_70_126 | -
AHSERL: O acetylhomoserine  thiol  lyase | O Acetyl L homoserine + Methanethiol → Acetate + H+ + L-Methionine | cytosol | 2.5.1.49 | k141_70_125 or (k141_0_100 and k141_70_125) | -
HCYSS2 | Acetate + H+ + L-Homocysteine + Sulfite + Oxidized thioredoxin → O Acetyl L homoserine + Reduced thioredoxin + Thiosulfate | cytosol | - | k141_70_125 | -
AHSERL2: O acetylhomoserine  thiol  lyase | O Acetyl L homoserine + Hydrogen sulfide → Acetate + H+ + L-Homocysteine | cytosol | 2.5.1.49 | k141_70_125 | -
METB1: Metb1 (rev) | O Acetyl L homoserine + L-Cysteine ⇌ Acetate + L-Cystathionine + H+ | cytosol | 2.5.1.48 | k141_70_125 | -
CYSTGL: Cystathionine g lyase | L-Cystathionine + H2O → 2-Oxobutanoate + L-Cysteine + Ammonium | cytosol | 4.4.1.1 | k141_70_125 | -
SHSL1: O-succinylhomoserine lyase (L-cysteine) | L-Cysteine + O-Succinyl-L-homoserine → L-Cystathionine + H+ + Succinate | cytosol | 2.5.1.48 | k141_70_125 | -
CYSTL: Cystathionine b-lyase | L-Cystathionine + H2O → L-Homocysteine + Ammonium + Pyruvate | cytosol | 4.4.1.8 | k141_44_24 or k141_70_125 | -
AHCi: Adenosylhomocysteinase | S-Adenosyl-L-homocysteine + H2O ⇌ Adenosine + L-Homocysteine | cytosol | 3.3.1.1 | k141_37_76 | -
CYSTS: Cystathionine beta synthase | L-Homocysteine + L-Serine → L-Cystathionine + H2O | cytosol | 4.2.1.22 | k141_0_100 | -
HCYSMT: Homocysteine S-methyltransferase | S-Adenosyl-L-methionine + L-Homocysteine → S-Adenosyl-L-homocysteine + H+ + L-Methionine | cytosol | 2.1.1.10 | k141_41_136 or k141_43_232 | -
CYTOM: Cytosine 5 methyltransferase | S-Adenosyl-L-methionine + Cytosine ⇌ 5-Methylcytosine + S-Adenosyl-L-homocysteine + H+ | cytosol | 2.1.1.37 | k141_70_96 | -
METAT: Methionine adenosyltransferase | ATP + H2O + L-Methionine → S-Adenosyl-L-methionine + Phosphate + Diphosphate | cytosol | 2.5.1.6 | k141_66_30 | -
METGL: Methionine g lyase | H2O + L-Methionine → 2-Oxobutanoate + Methanethiol + Ammonium | cytosol | 4.4.1.11 | k141_70_125 | -
METOX1s: Methionine oxidation (spontaneous) | Hydrogen peroxide + L-Methionine → H2O + L-Methionine Sulfoxide | cytosol | - | none (spontaneous) | -
METSOXR1: L-methionine-S-oxide reductase | L-Methionine Sulfoxide + Reduced thioredoxin → H2O + L-Methionine + Oxidized thioredoxin | cytosol | 1.8.4.13, 1.8.4.14 | k141_44_17 or k141_70_36 or (k141_44_17 and k141_70_36) | -
METOX2s: Methionine oxidation 2 (spontaneous) | Hydrogen peroxide + L-Methionine → H2O + L-methionine-R-sulfoxide | cytosol | - | none (spontaneous) | -
METSOXR2: L-methionine-R-sulfoxide reductase | L-methionine-R-sulfoxide + Reduced thioredoxin → H2O + L-Methionine + Oxidized thioredoxin | cytosol | 1.8.4.14 | k141_44_17 or k141_70_36 or (k141_44_17 and k141_70_36) | -
MS_1 | L-Homocysteine + 5 Methyltetrahydropteroyltri L glutamate C25H36N8O12 ⇌ Tetrahydropteroyltri L glutamate C24H34N8O12 + L-Methionine | cytosol | - | k141_44_58 | -
METS: Methionine synthase | 5-Methyltetrahydrofolate + L-Homocysteine → H+ + L-Methionine + 5,6,7,8-Tetrahydrofolate | cytosol | 2.1.1.13 | k141_43_232 | -
SHSL2: O succinylhomoserine lyase  H2S | Hydrogen sulfide + O-Succinyl-L-homoserine ⇌ L-Homocysteine + Succinate + H+ | cytosol | 2.5.1.-, 2.5.1.48 | k141_70_125 | -
SHSL2r: O-succinylhomoserine lyase (H2S) | Hydrogen sulfide + O-Succinyl-L-homoserine ⇌ H+ + L-Homocysteine + Succinate | cytosol | 2.5.1.-, 2.5.1.48 | k141_70_125 | -
SHSL4r: O succinylhomoserine lyase  elimination   reversible | H2O + O-Succinyl-L-homoserine → 2-Oxobutanoate + H+ + Ammonium + Succinate | cytosol | 2.5.1.48, 4.2.99.9 | k141_70_125 | -

Genes: k141_37_76, k141_70_125, k141_0_100, k141_44_24, k141_70_96, k141_41_136, k141_43_232, k141_70_126, k141_66_30, k141_44_17, k141_70_36, k141_44_58